Drug metabolism in Staphylococcus aureus M1016
Subsystem of AGORA2 Staphylococcus aureus M1016, a genome-scale metabolic model of Staphylococcus aureus M1016, version 2.01. It holds 4 reactions and 3 genes.

- 5-Aminosalicylic Acid (Mesalamine) [extracellular space] + Acetyl-CoA [cytosol] → N-Acetyl-5-Aminosalicylic Acid [extracellular space] + CoA [cytosol]. 5-aminosalicylic acid acetylation, encoded by 1158710.3.2204_49.peg.
- O2 [extracellular space] + R788 (Fostamatinib) [extracellular space] → CO2 [extracellular space] + H+ [cytosol] + phosphate [cytosol] + R406 [extracellular space]. Glycerone Phosphate Phosphohydrolase (Fostamatinib), encoded by 1158710.3.2132.peg.
- Gemcitabine + H2O + H+ → 2,2-Difluorodeoxyuridine + Ammonium in the cytosol. Cytidine Deaminase (Gemcitabine), encoded by 1158710.3.1102.peg.
- Acetyl-CoA [cytosol] + Isoniazid [extracellular space] ⇌ N-Acetylisoniazid [extracellular space] + CoA [cytosol]. 5-aminosalicylic acid acetylation, encoded by 1158710.3.2204_49.peg.

Genes: 1158710.3.2204_49.peg, 1158710.3.2132.peg, 1158710.3.1102.peg